ME_matrix_GlcAer_WT (opencobra/cobratoolbox): Reactions with no subsystem (part 472 of 494)
Organism: an organism or community that the file does not name
61636 reactions.

- 16 GTP C10H12N5O14P3 + 32 H2O + tl_term_b3624_16_rib_cplx -> 16 EF-G.GDP + 16 EF-Tu.GDP + 16 RF1_mono_inact + 16 RF3_mono.GDP_inact + 16 Rrf_mono_inact + 16 asn1_tRNA + 16 b3624 [aa] + b3624_mRNA_2 + 16 GDP C10H12N5O11P2 + 48 H+ + 48 Phosphate + 16 rib_70. tl_term_b3624_16_rib2, no gene assigned.
- b3624_mRNA_2 -> b3624_mRNA_1 + b3624_min_slack + b3624_max_slack. b3624_CONV2, no gene assigned.
- 16 RF2_mono + 16 RF3_mono.GDP + 16 Rrf_mono + rib_70_elo2_b3624_16_cplx <-> tl_term_b3624_16_rib_cplx2. tl_term_b3624_16_rib_RF2_1, no gene assigned.
- 16 GTP C10H12N5O14P3 + 32 H2O + tl_term_b3624_16_rib_cplx2 -> 16 EF-G.GDP + 16 EF-Tu.GDP + 16 RF2_mono_inact + 16 RF3_mono.GDP_inact + 16 Rrf_mono_inact + 16 asn1_tRNA + 16 b3624 [aa] + b3624_mRNA_2 + 16 GDP C10H12N5O11P2 + 48 H+ + 48 Phosphate + 16 rib_70. tl_term_b3624_16_rib_RF2_2, no gene assigned.
- RF1_mono + RF3_mono.GDP + Rrf_mono + rib_70_elo2_b3624_1_cplx <-> tl_term_b3624_1_rib_cplx. tl_term_b3624_1_rib1, no gene assigned.
- GTP C10H12N5O14P3 + 2 H2O + tl_term_b3624_1_rib_cplx -> EF-G.GDP + EF-Tu.GDP + RF1_mono_inact + RF3_mono.GDP_inact + Rrf_mono_inact + asn1_tRNA + b3624 [aa] + b3624_mRNA_2 + GDP C10H12N5O11P2 + 3 H+ + 3 Phosphate + rib_70. tl_term_b3624_1_rib2, no gene assigned.
- RF2_mono + RF3_mono.GDP + Rrf_mono + rib_70_elo2_b3624_1_cplx <-> tl_term_b3624_1_rib_cplx2. tl_term_b3624_1_rib_RF2_1, no gene assigned.
- GTP C10H12N5O14P3 + 2 H2O + tl_term_b3624_1_rib_cplx2 -> EF-G.GDP + EF-Tu.GDP + RF2_mono_inact + RF3_mono.GDP_inact + Rrf_mono_inact + asn1_tRNA + b3624 [aa] + b3624_mRNA_2 + GDP C10H12N5O11P2 + 3 H+ + 3 Phosphate + rib_70. tl_term_b3624_1_rib_RF2_2, no gene assigned.
- 8 RF1_mono + 8 RF3_mono.GDP + 8 Rrf_mono + rib_70_elo2_b3624_8_cplx <-> tl_term_b3624_8_rib_cplx. tl_term_b3624_8_rib1, no gene assigned.
- 8 GTP C10H12N5O14P3 + 16 H2O + tl_term_b3624_8_rib_cplx -> 8 EF-G.GDP + 8 EF-Tu.GDP + 8 RF1_mono_inact + 8 RF3_mono.GDP_inact + 8 Rrf_mono_inact + 8 asn1_tRNA + 8 b3624 [aa] + b3624_mRNA_2 + 8 GDP C10H12N5O11P2 + 24 H+ + 24 Phosphate + 8 rib_70. tl_term_b3624_8_rib2, no gene assigned.
- 8 RF2_mono + 8 RF3_mono.GDP + 8 Rrf_mono + rib_70_elo2_b3624_8_cplx <-> tl_term_b3624_8_rib_cplx2. tl_term_b3624_8_rib_RF2_1, no gene assigned.
- 8 GTP C10H12N5O14P3 + 16 H2O + tl_term_b3624_8_rib_cplx2 -> 8 EF-G.GDP + 8 EF-Tu.GDP + 8 RF2_mono_inact + 8 RF3_mono.GDP_inact + 8 Rrf_mono_inact + 8 asn1_tRNA + 8 b3624 [aa] + b3624_mRNA_2 + 8 GDP C10H12N5O11P2 + 24 H+ + 24 Phosphate + 8 rib_70. tl_term_b3624_8_rib_RF2_2, no gene assigned.
- 13 RF1_mono + 13 RF3_mono.GDP + 13 Rrf_mono + rib_70_elo2_b3625_13_cplx <-> tl_term_b3625_13_rib_cplx. tl_term_b3625_13_rib1, no gene assigned.
- 13 GTP C10H12N5O14P3 + 26 H2O + tl_term_b3625_13_rib_cplx -> 13 EF-G.GDP + 13 EF-Tu.GDP + 13 RF1_mono_inact + 13 RF3_mono.GDP_inact + 13 Rrf_mono_inact + 13 arg1_tRNA + 13 b3625 [aa] + b3625_mRNA_2 + 13 GDP C10H12N5O11P2 + 39 H+ + 39 Phosphate + 13 rib_70. tl_term_b3625_13_rib2, no gene assigned.
- b3625_mRNA_2 -> b3625_mRNA_1 + b3625_min_slack + b3625_max_slack. b3625_CONV2, no gene assigned.
- 13 RF2_mono + 13 RF3_mono.GDP + 13 Rrf_mono + rib_70_elo2_b3625_13_cplx <-> tl_term_b3625_13_rib_cplx2. tl_term_b3625_13_rib_RF2_1, no gene assigned.
- 13 GTP C10H12N5O14P3 + 26 H2O + tl_term_b3625_13_rib_cplx2 -> 13 EF-G.GDP + 13 EF-Tu.GDP + 13 RF2_mono_inact + 13 RF3_mono.GDP_inact + 13 Rrf_mono_inact + 13 arg1_tRNA + 13 b3625 [aa] + b3625_mRNA_2 + 13 GDP C10H12N5O11P2 + 39 H+ + 39 Phosphate + 13 rib_70. tl_term_b3625_13_rib_RF2_2, no gene assigned.
- RF1_mono + RF3_mono.GDP + Rrf_mono + rib_70_elo2_b3625_1_cplx <-> tl_term_b3625_1_rib_cplx. tl_term_b3625_1_rib1, no gene assigned.
- GTP C10H12N5O14P3 + 2 H2O + tl_term_b3625_1_rib_cplx -> EF-G.GDP + EF-Tu.GDP + RF1_mono_inact + RF3_mono.GDP_inact + Rrf_mono_inact + arg1_tRNA + b3625 [aa] + b3625_mRNA_2 + GDP C10H12N5O11P2 + 3 H+ + 3 Phosphate + rib_70. tl_term_b3625_1_rib2, no gene assigned.
- RF2_mono + RF3_mono.GDP + Rrf_mono + rib_70_elo2_b3625_1_cplx <-> tl_term_b3625_1_rib_cplx2. tl_term_b3625_1_rib_RF2_1, no gene assigned.
- GTP C10H12N5O14P3 + 2 H2O + tl_term_b3625_1_rib_cplx2 -> EF-G.GDP + EF-Tu.GDP + RF2_mono_inact + RF3_mono.GDP_inact + Rrf_mono_inact + arg1_tRNA + b3625 [aa] + b3625_mRNA_2 + GDP C10H12N5O11P2 + 3 H+ + 3 Phosphate + rib_70. tl_term_b3625_1_rib_RF2_2, no gene assigned.
- 6 RF1_mono + 6 RF3_mono.GDP + 6 Rrf_mono + rib_70_elo2_b3625_6_cplx <-> tl_term_b3625_6_rib_cplx. tl_term_b3625_6_rib1, no gene assigned.
- 6 GTP C10H12N5O14P3 + 12 H2O + tl_term_b3625_6_rib_cplx -> 6 EF-G.GDP + 6 EF-Tu.GDP + 6 RF1_mono_inact + 6 RF3_mono.GDP_inact + 6 Rrf_mono_inact + 6 arg1_tRNA + 6 b3625 [aa] + b3625_mRNA_2 + 6 GDP C10H12N5O11P2 + 18 H+ + 18 Phosphate + 6 rib_70. tl_term_b3625_6_rib2, no gene assigned.
- 6 RF2_mono + 6 RF3_mono.GDP + 6 Rrf_mono + rib_70_elo2_b3625_6_cplx <-> tl_term_b3625_6_rib_cplx2. tl_term_b3625_6_rib_RF2_1, no gene assigned.
- 6 GTP C10H12N5O14P3 + 12 H2O + tl_term_b3625_6_rib_cplx2 -> 6 EF-G.GDP + 6 EF-Tu.GDP + 6 RF2_mono_inact + 6 RF3_mono.GDP_inact + 6 Rrf_mono_inact + 6 arg1_tRNA + 6 b3625 [aa] + b3625_mRNA_2 + 6 GDP C10H12N5O11P2 + 18 H+ + 18 Phosphate + 6 rib_70. tl_term_b3625_6_rib_RF2_2, no gene assigned.
- 19 RF1_mono + 19 RF3_mono.GDP + 19 Rrf_mono + rib_70_elo2_b3626_19_cplx <-> tl_term_b3626_19_rib_cplx. tl_term_b3626_19_rib1, no gene assigned.
- 19 GTP C10H12N5O14P3 + 38 H2O + tl_term_b3626_19_rib_cplx -> 19 EF-G.GDP + 19 EF-Tu.GDP + 19 RF1_mono_inact + 19 RF3_mono.GDP_inact + 19 Rrf_mono_inact + 19 b3626 [aa] + b3626_mRNA_2 + 19 GDP C10H12N5O11P2 + 57 H+ + 19 lys1_tRNA + 57 Phosphate + 19 rib_70. tl_term_b3626_19_rib2, no gene assigned.
- b3626_mRNA_2 -> b3626_mRNA_1 + b3626_min_slack + b3626_max_slack. b3626_CONV2, no gene assigned.
- 19 RF2_mono + 19 RF3_mono.GDP + 19 Rrf_mono + rib_70_elo2_b3626_19_cplx <-> tl_term_b3626_19_rib_cplx2. tl_term_b3626_19_rib_RF2_1, no gene assigned.
- 19 GTP C10H12N5O14P3 + 38 H2O + tl_term_b3626_19_rib_cplx2 -> 19 EF-G.GDP + 19 EF-Tu.GDP + 19 RF2_mono_inact + 19 RF3_mono.GDP_inact + 19 Rrf_mono_inact + 19 b3626 [aa] + b3626_mRNA_2 + 19 GDP C10H12N5O11P2 + 57 H+ + 19 lys1_tRNA + 57 Phosphate + 19 rib_70. tl_term_b3626_19_rib_RF2_2, no gene assigned.
- RF1_mono + RF3_mono.GDP + Rrf_mono + rib_70_elo2_b3626_1_cplx <-> tl_term_b3626_1_rib_cplx. tl_term_b3626_1_rib1, no gene assigned.
- GTP C10H12N5O14P3 + 2 H2O + tl_term_b3626_1_rib_cplx -> EF-G.GDP + EF-Tu.GDP + RF1_mono_inact + RF3_mono.GDP_inact + Rrf_mono_inact + b3626 [aa] + b3626_mRNA_2 + GDP C10H12N5O11P2 + 3 H+ + lys1_tRNA + 3 Phosphate + rib_70. tl_term_b3626_1_rib2, no gene assigned.
- RF2_mono + RF3_mono.GDP + Rrf_mono + rib_70_elo2_b3626_1_cplx <-> tl_term_b3626_1_rib_cplx2. tl_term_b3626_1_rib_RF2_1, no gene assigned.
- GTP C10H12N5O14P3 + 2 H2O + tl_term_b3626_1_rib_cplx2 -> EF-G.GDP + EF-Tu.GDP + RF2_mono_inact + RF3_mono.GDP_inact + Rrf_mono_inact + b3626 [aa] + b3626_mRNA_2 + GDP C10H12N5O11P2 + 3 H+ + lys1_tRNA + 3 Phosphate + rib_70. tl_term_b3626_1_rib_RF2_2, no gene assigned.
- 9 RF1_mono + 9 RF3_mono.GDP + 9 Rrf_mono + rib_70_elo2_b3626_9_cplx <-> tl_term_b3626_9_rib_cplx. tl_term_b3626_9_rib1, no gene assigned.
- 9 GTP C10H12N5O14P3 + 18 H2O + tl_term_b3626_9_rib_cplx -> 9 EF-G.GDP + 9 EF-Tu.GDP + 9 RF1_mono_inact + 9 RF3_mono.GDP_inact + 9 Rrf_mono_inact + 9 b3626 [aa] + b3626_mRNA_2 + 9 GDP C10H12N5O11P2 + 27 H+ + 9 lys1_tRNA + 27 Phosphate + 9 rib_70. tl_term_b3626_9_rib2, no gene assigned.
- 9 RF2_mono + 9 RF3_mono.GDP + 9 Rrf_mono + rib_70_elo2_b3626_9_cplx <-> tl_term_b3626_9_rib_cplx2. tl_term_b3626_9_rib_RF2_1, no gene assigned.
- 9 GTP C10H12N5O14P3 + 18 H2O + tl_term_b3626_9_rib_cplx2 -> 9 EF-G.GDP + 9 EF-Tu.GDP + 9 RF2_mono_inact + 9 RF3_mono.GDP_inact + 9 Rrf_mono_inact + 9 b3626 [aa] + b3626_mRNA_2 + 9 GDP C10H12N5O11P2 + 27 H+ + 9 lys1_tRNA + 27 Phosphate + 9 rib_70. tl_term_b3626_9_rib_RF2_2, no gene assigned.
- 19 RF1_mono + 19 RF3_mono.GDP + 19 Rrf_mono + rib_70_elo2_b3627_19_cplx <-> tl_term_b3627_19_rib_cplx. tl_term_b3627_19_rib1, no gene assigned.
- 19 GTP C10H12N5O14P3 + 38 H2O + tl_term_b3627_19_rib_cplx -> 19 EF-G.GDP + 19 EF-Tu.GDP + 19 RF1_mono_inact + 19 RF3_mono.GDP_inact + 19 Rrf_mono_inact + 19 b3627 [aa] + b3627_mRNA_2 + 19 GDP C10H12N5O11P2 + 57 H+ + 19 hisR_tRNA + 57 Phosphate + 19 rib_70. tl_term_b3627_19_rib2, no gene assigned.
- b3627_mRNA_2 -> b3627_mRNA_1 + b3627_min_slack + b3627_max_slack. b3627_CONV2, no gene assigned.
- 19 RF2_mono + 19 RF3_mono.GDP + 19 Rrf_mono + rib_70_elo2_b3627_19_cplx <-> tl_term_b3627_19_rib_cplx2. tl_term_b3627_19_rib_RF2_1, no gene assigned.
- 19 GTP C10H12N5O14P3 + 38 H2O + tl_term_b3627_19_rib_cplx2 -> 19 EF-G.GDP + 19 EF-Tu.GDP + 19 RF2_mono_inact + 19 RF3_mono.GDP_inact + 19 Rrf_mono_inact + 19 b3627 [aa] + b3627_mRNA_2 + 19 GDP C10H12N5O11P2 + 57 H+ + 19 hisR_tRNA + 57 Phosphate + 19 rib_70. tl_term_b3627_19_rib_RF2_2, no gene assigned.
- RF1_mono + RF3_mono.GDP + Rrf_mono + rib_70_elo2_b3627_1_cplx <-> tl_term_b3627_1_rib_cplx. tl_term_b3627_1_rib1, no gene assigned.
- GTP C10H12N5O14P3 + 2 H2O + tl_term_b3627_1_rib_cplx -> EF-G.GDP + EF-Tu.GDP + RF1_mono_inact + RF3_mono.GDP_inact + Rrf_mono_inact + b3627 [aa] + b3627_mRNA_2 + GDP C10H12N5O11P2 + 3 H+ + hisR_tRNA + 3 Phosphate + rib_70. tl_term_b3627_1_rib2, no gene assigned.
- RF2_mono + RF3_mono.GDP + Rrf_mono + rib_70_elo2_b3627_1_cplx <-> tl_term_b3627_1_rib_cplx2. tl_term_b3627_1_rib_RF2_1, no gene assigned.
- GTP C10H12N5O14P3 + 2 H2O + tl_term_b3627_1_rib_cplx2 -> EF-G.GDP + EF-Tu.GDP + RF2_mono_inact + RF3_mono.GDP_inact + Rrf_mono_inact + b3627 [aa] + b3627_mRNA_2 + GDP C10H12N5O11P2 + 3 H+ + hisR_tRNA + 3 Phosphate + rib_70. tl_term_b3627_1_rib_RF2_2, no gene assigned.
- 9 RF1_mono + 9 RF3_mono.GDP + 9 Rrf_mono + rib_70_elo2_b3627_9_cplx <-> tl_term_b3627_9_rib_cplx. tl_term_b3627_9_rib1, no gene assigned.
- 9 GTP C10H12N5O14P3 + 18 H2O + tl_term_b3627_9_rib_cplx -> 9 EF-G.GDP + 9 EF-Tu.GDP + 9 RF1_mono_inact + 9 RF3_mono.GDP_inact + 9 Rrf_mono_inact + 9 b3627 [aa] + b3627_mRNA_2 + 9 GDP C10H12N5O11P2 + 27 H+ + 9 hisR_tRNA + 27 Phosphate + 9 rib_70. tl_term_b3627_9_rib2, no gene assigned.
- 9 RF2_mono + 9 RF3_mono.GDP + 9 Rrf_mono + rib_70_elo2_b3627_9_cplx <-> tl_term_b3627_9_rib_cplx2. tl_term_b3627_9_rib_RF2_1, no gene assigned.
- 9 GTP C10H12N5O14P3 + 18 H2O + tl_term_b3627_9_rib_cplx2 -> 9 EF-G.GDP + 9 EF-Tu.GDP + 9 RF2_mono_inact + 9 RF3_mono.GDP_inact + 9 Rrf_mono_inact + 9 b3627 [aa] + b3627_mRNA_2 + 9 GDP C10H12N5O11P2 + 27 H+ + 9 hisR_tRNA + 27 Phosphate + 9 rib_70. tl_term_b3627_9_rib_RF2_2, no gene assigned.
- 10 RF1_mono + 10 RF3_mono.GDP + 10 Rrf_mono + rib_70_elo2_b3628_10_cplx <-> tl_term_b3628_10_rib_cplx. tl_term_b3628_10_rib1, no gene assigned.
- 10 GTP C10H12N5O14P3 + 20 H2O + tl_term_b3628_10_rib_cplx -> 10 EF-G.GDP + 10 EF-Tu.GDP + 10 RF1_mono_inact + 10 RF3_mono.GDP_inact + 10 Rrf_mono_inact + 10 b3628 [aa] + b3628_mRNA_2 + 10 GDP C10H12N5O11P2 + 30 H+ + 10 lys1_tRNA + 30 Phosphate + 10 rib_70. tl_term_b3628_10_rib2, no gene assigned.
- b3628_mRNA_2 -> b3628_mRNA_1 + b3628_min_slack + b3628_max_slack. b3628_CONV2, no gene assigned.
- 10 RF2_mono + 10 RF3_mono.GDP + 10 Rrf_mono + rib_70_elo2_b3628_10_cplx <-> tl_term_b3628_10_rib_cplx2. tl_term_b3628_10_rib_RF2_1, no gene assigned.
- 10 GTP C10H12N5O14P3 + 20 H2O + tl_term_b3628_10_rib_cplx2 -> 10 EF-G.GDP + 10 EF-Tu.GDP + 10 RF2_mono_inact + 10 RF3_mono.GDP_inact + 10 Rrf_mono_inact + 10 b3628 [aa] + b3628_mRNA_2 + 10 GDP C10H12N5O11P2 + 30 H+ + 10 lys1_tRNA + 30 Phosphate + 10 rib_70. tl_term_b3628_10_rib_RF2_2, no gene assigned.
- RF1_mono + RF3_mono.GDP + Rrf_mono + rib_70_elo2_b3628_1_cplx <-> tl_term_b3628_1_rib_cplx. tl_term_b3628_1_rib1, no gene assigned.
- GTP C10H12N5O14P3 + 2 H2O + tl_term_b3628_1_rib_cplx -> EF-G.GDP + EF-Tu.GDP + RF1_mono_inact + RF3_mono.GDP_inact + Rrf_mono_inact + b3628 [aa] + b3628_mRNA_2 + GDP C10H12N5O11P2 + 3 H+ + lys1_tRNA + 3 Phosphate + rib_70. tl_term_b3628_1_rib2, no gene assigned.
- RF2_mono + RF3_mono.GDP + Rrf_mono + rib_70_elo2_b3628_1_cplx <-> tl_term_b3628_1_rib_cplx2. tl_term_b3628_1_rib_RF2_1, no gene assigned.
- GTP C10H12N5O14P3 + 2 H2O + tl_term_b3628_1_rib_cplx2 -> EF-G.GDP + EF-Tu.GDP + RF2_mono_inact + RF3_mono.GDP_inact + Rrf_mono_inact + b3628 [aa] + b3628_mRNA_2 + GDP C10H12N5O11P2 + 3 H+ + lys1_tRNA + 3 Phosphate + rib_70. tl_term_b3628_1_rib_RF2_2, no gene assigned.
- 21 RF1_mono + 21 RF3_mono.GDP + 21 Rrf_mono + rib_70_elo2_b3628_21_cplx <-> tl_term_b3628_21_rib_cplx. tl_term_b3628_21_rib1, no gene assigned.
- 21 GTP C10H12N5O14P3 + 42 H2O + tl_term_b3628_21_rib_cplx -> 21 EF-G.GDP + 21 EF-Tu.GDP + 21 RF1_mono_inact + 21 RF3_mono.GDP_inact + 21 Rrf_mono_inact + 21 b3628 [aa] + b3628_mRNA_2 + 21 GDP C10H12N5O11P2 + 63 H+ + 21 lys1_tRNA + 63 Phosphate + 21 rib_70. tl_term_b3628_21_rib2, no gene assigned.
- 21 RF2_mono + 21 RF3_mono.GDP + 21 Rrf_mono + rib_70_elo2_b3628_21_cplx <-> tl_term_b3628_21_rib_cplx2. tl_term_b3628_21_rib_RF2_1, no gene assigned.
- 21 GTP C10H12N5O14P3 + 42 H2O + tl_term_b3628_21_rib_cplx2 -> 21 EF-G.GDP + 21 EF-Tu.GDP + 21 RF2_mono_inact + 21 RF3_mono.GDP_inact + 21 Rrf_mono_inact + 21 b3628 [aa] + b3628_mRNA_2 + 21 GDP C10H12N5O11P2 + 63 H+ + 21 lys1_tRNA + 63 Phosphate + 21 rib_70. tl_term_b3628_21_rib_RF2_2, no gene assigned.
- 18 RF1_mono + 18 RF3_mono.GDP + 18 Rrf_mono + rib_70_elo2_b3629_18_cplx <-> tl_term_b3629_18_rib_cplx. tl_term_b3629_18_rib1, no gene assigned.
- 18 GTP C10H12N5O14P3 + 36 H2O + tl_term_b3629_18_rib_cplx -> 18 EF-G.GDP + 18 EF-Tu.GDP + 18 RF1_mono_inact + 18 RF3_mono.GDP_inact + 18 Rrf_mono_inact + 18 b3629 [aa] + b3629_mRNA_2 + 18 GDP C10H12N5O11P2 + 54 H+ + 18 lys1_tRNA + 54 Phosphate + 18 rib_70. tl_term_b3629_18_rib2, no gene assigned.
- b3629_mRNA_2 -> b3629_mRNA_1 + b3629_min_slack + b3629_max_slack. b3629_CONV2, no gene assigned.
- 18 RF2_mono + 18 RF3_mono.GDP + 18 Rrf_mono + rib_70_elo2_b3629_18_cplx <-> tl_term_b3629_18_rib_cplx2. tl_term_b3629_18_rib_RF2_1, no gene assigned.
- 18 GTP C10H12N5O14P3 + 36 H2O + tl_term_b3629_18_rib_cplx2 -> 18 EF-G.GDP + 18 EF-Tu.GDP + 18 RF2_mono_inact + 18 RF3_mono.GDP_inact + 18 Rrf_mono_inact + 18 b3629 [aa] + b3629_mRNA_2 + 18 GDP C10H12N5O11P2 + 54 H+ + 18 lys1_tRNA + 54 Phosphate + 18 rib_70. tl_term_b3629_18_rib_RF2_2, no gene assigned.
- RF1_mono + RF3_mono.GDP + Rrf_mono + rib_70_elo2_b3629_1_cplx <-> tl_term_b3629_1_rib_cplx. tl_term_b3629_1_rib1, no gene assigned.
- GTP C10H12N5O14P3 + 2 H2O + tl_term_b3629_1_rib_cplx -> EF-G.GDP + EF-Tu.GDP + RF1_mono_inact + RF3_mono.GDP_inact + Rrf_mono_inact + b3629 [aa] + b3629_mRNA_2 + GDP C10H12N5O11P2 + 3 H+ + lys1_tRNA + 3 Phosphate + rib_70. tl_term_b3629_1_rib2, no gene assigned.
- RF2_mono + RF3_mono.GDP + Rrf_mono + rib_70_elo2_b3629_1_cplx <-> tl_term_b3629_1_rib_cplx2. tl_term_b3629_1_rib_RF2_1, no gene assigned.
- GTP C10H12N5O14P3 + 2 H2O + tl_term_b3629_1_rib_cplx2 -> EF-G.GDP + EF-Tu.GDP + RF2_mono_inact + RF3_mono.GDP_inact + Rrf_mono_inact + b3629 [aa] + b3629_mRNA_2 + GDP C10H12N5O11P2 + 3 H+ + lys1_tRNA + 3 Phosphate + rib_70. tl_term_b3629_1_rib_RF2_2, no gene assigned.
- 9 RF1_mono + 9 RF3_mono.GDP + 9 Rrf_mono + rib_70_elo2_b3629_9_cplx <-> tl_term_b3629_9_rib_cplx. tl_term_b3629_9_rib1, no gene assigned.
- 9 GTP C10H12N5O14P3 + 18 H2O + tl_term_b3629_9_rib_cplx -> 9 EF-G.GDP + 9 EF-Tu.GDP + 9 RF1_mono_inact + 9 RF3_mono.GDP_inact + 9 Rrf_mono_inact + 9 b3629 [aa] + b3629_mRNA_2 + 9 GDP C10H12N5O11P2 + 27 H+ + 9 lys1_tRNA + 27 Phosphate + 9 rib_70. tl_term_b3629_9_rib2, no gene assigned.
- 9 RF2_mono + 9 RF3_mono.GDP + 9 Rrf_mono + rib_70_elo2_b3629_9_cplx <-> tl_term_b3629_9_rib_cplx2. tl_term_b3629_9_rib_RF2_1, no gene assigned.
- 9 GTP C10H12N5O14P3 + 18 H2O + tl_term_b3629_9_rib_cplx2 -> 9 EF-G.GDP + 9 EF-Tu.GDP + 9 RF2_mono_inact + 9 RF3_mono.GDP_inact + 9 Rrf_mono_inact + 9 b3629 [aa] + b3629_mRNA_2 + 9 GDP C10H12N5O11P2 + 27 H+ + 9 lys1_tRNA + 27 Phosphate + 9 rib_70. tl_term_b3629_9_rib_RF2_2, no gene assigned.
- 15 RF1_mono + 15 RF3_mono.GDP + 15 Rrf_mono + rib_70_elo2_b3630_15_cplx <-> tl_term_b3630_15_rib_cplx. tl_term_b3630_15_rib1, no gene assigned.
- 15 GTP C10H12N5O14P3 + 30 H2O + tl_term_b3630_15_rib_cplx -> 15 EF-G.GDP + 15 EF-Tu.GDP + 15 RF1_mono_inact + 15 RF3_mono.GDP_inact + 15 Rrf_mono_inact + 15 b3630 [aa] + b3630_mRNA_2 + 15 GDP C10H12N5O11P2 + 45 H+ + 15 leuZ_tRNA + 45 Phosphate + 15 rib_70. tl_term_b3630_15_rib2, no gene assigned.
- b3630_mRNA_2 -> b3630_mRNA_1 + b3630_min_slack + b3630_max_slack. b3630_CONV2, no gene assigned.
- 15 RF2_mono + 15 RF3_mono.GDP + 15 Rrf_mono + rib_70_elo2_b3630_15_cplx <-> tl_term_b3630_15_rib_cplx2. tl_term_b3630_15_rib_RF2_1, no gene assigned.
- 15 GTP C10H12N5O14P3 + 30 H2O + tl_term_b3630_15_rib_cplx2 -> 15 EF-G.GDP + 15 EF-Tu.GDP + 15 RF2_mono_inact + 15 RF3_mono.GDP_inact + 15 Rrf_mono_inact + 15 b3630 [aa] + b3630_mRNA_2 + 15 GDP C10H12N5O11P2 + 45 H+ + 15 leuZ_tRNA + 45 Phosphate + 15 rib_70. tl_term_b3630_15_rib_RF2_2, no gene assigned.
- RF1_mono + RF3_mono.GDP + Rrf_mono + rib_70_elo2_b3630_1_cplx <-> tl_term_b3630_1_rib_cplx. tl_term_b3630_1_rib1, no gene assigned.
- GTP C10H12N5O14P3 + 2 H2O + tl_term_b3630_1_rib_cplx -> EF-G.GDP + EF-Tu.GDP + RF1_mono_inact + RF3_mono.GDP_inact + Rrf_mono_inact + b3630 [aa] + b3630_mRNA_2 + GDP C10H12N5O11P2 + 3 H+ + leuZ_tRNA + 3 Phosphate + rib_70. tl_term_b3630_1_rib2, no gene assigned.
- RF2_mono + RF3_mono.GDP + Rrf_mono + rib_70_elo2_b3630_1_cplx <-> tl_term_b3630_1_rib_cplx2. tl_term_b3630_1_rib_RF2_1, no gene assigned.
- GTP C10H12N5O14P3 + 2 H2O + tl_term_b3630_1_rib_cplx2 -> EF-G.GDP + EF-Tu.GDP + RF2_mono_inact + RF3_mono.GDP_inact + Rrf_mono_inact + b3630 [aa] + b3630_mRNA_2 + GDP C10H12N5O11P2 + 3 H+ + leuZ_tRNA + 3 Phosphate + rib_70. tl_term_b3630_1_rib_RF2_2, no gene assigned.
- 7 RF1_mono + 7 RF3_mono.GDP + 7 Rrf_mono + rib_70_elo2_b3630_7_cplx <-> tl_term_b3630_7_rib_cplx. tl_term_b3630_7_rib1, no gene assigned.
- 7 GTP C10H12N5O14P3 + 14 H2O + tl_term_b3630_7_rib_cplx -> 7 EF-G.GDP + 7 EF-Tu.GDP + 7 RF1_mono_inact + 7 RF3_mono.GDP_inact + 7 Rrf_mono_inact + 7 b3630 [aa] + b3630_mRNA_2 + 7 GDP C10H12N5O11P2 + 21 H+ + 7 leuZ_tRNA + 21 Phosphate + 7 rib_70. tl_term_b3630_7_rib2, no gene assigned.
- 7 RF2_mono + 7 RF3_mono.GDP + 7 Rrf_mono + rib_70_elo2_b3630_7_cplx <-> tl_term_b3630_7_rib_cplx2. tl_term_b3630_7_rib_RF2_1, no gene assigned.
- 7 GTP C10H12N5O14P3 + 14 H2O + tl_term_b3630_7_rib_cplx2 -> 7 EF-G.GDP + 7 EF-Tu.GDP + 7 RF2_mono_inact + 7 RF3_mono.GDP_inact + 7 Rrf_mono_inact + 7 b3630 [aa] + b3630_mRNA_2 + 7 GDP C10H12N5O11P2 + 21 H+ + 7 leuZ_tRNA + 21 Phosphate + 7 rib_70. tl_term_b3630_7_rib_RF2_2, no gene assigned.
- 11 RF1_mono + 11 RF3_mono.GDP + 11 Rrf_mono + rib_70_elo2_b3631_11_cplx <-> tl_term_b3631_11_rib_cplx. tl_term_b3631_11_rib1, no gene assigned.
- 11 GTP C10H12N5O14P3 + 22 H2O + tl_term_b3631_11_rib_cplx -> 11 EF-G.GDP + 11 EF-Tu.GDP + 11 RF1_mono_inact + 11 RF3_mono.GDP_inact + 11 Rrf_mono_inact + 11 b3631 [aa] + b3631_mRNA_2 + 11 GDP C10H12N5O11P2 + 11 gly1_tRNA + 33 H+ + 33 Phosphate + 11 rib_70. tl_term_b3631_11_rib2, no gene assigned.
- b3631_mRNA_2 -> b3631_mRNA_1 + b3631_min_slack + b3631_max_slack. b3631_CONV2, no gene assigned.
- RF1_mono + RF3_mono.GDP + Rrf_mono + rib_70_elo2_b3631_1_cplx <-> tl_term_b3631_1_rib_cplx. tl_term_b3631_1_rib1, no gene assigned.
- GTP C10H12N5O14P3 + 2 H2O + tl_term_b3631_1_rib_cplx -> EF-G.GDP + EF-Tu.GDP + RF1_mono_inact + RF3_mono.GDP_inact + Rrf_mono_inact + b3631 [aa] + b3631_mRNA_2 + GDP C10H12N5O11P2 + gly1_tRNA + 3 H+ + 3 Phosphate + rib_70. tl_term_b3631_1_rib2, no gene assigned.
- 22 RF1_mono + 22 RF3_mono.GDP + 22 Rrf_mono + rib_70_elo2_b3631_22_cplx <-> tl_term_b3631_22_rib_cplx. tl_term_b3631_22_rib1, no gene assigned.
- 22 GTP C10H12N5O14P3 + 44 H2O + tl_term_b3631_22_rib_cplx -> 22 EF-G.GDP + 22 EF-Tu.GDP + 22 RF1_mono_inact + 22 RF3_mono.GDP_inact + 22 Rrf_mono_inact + 22 b3631 [aa] + b3631_mRNA_2 + 22 GDP C10H12N5O11P2 + 22 gly1_tRNA + 66 H+ + 66 Phosphate + 22 rib_70. tl_term_b3631_22_rib2, no gene assigned.
- 10 RF1_mono + 10 RF3_mono.GDP + 10 Rrf_mono + rib_70_elo2_b3632_10_cplx <-> tl_term_b3632_10_rib_cplx. tl_term_b3632_10_rib1, no gene assigned.
- 10 GTP C10H12N5O14P3 + 20 H2O + tl_term_b3632_10_rib_cplx -> 10 EF-G.GDP + 10 EF-Tu.GDP + 10 RF1_mono_inact + 10 RF3_mono.GDP_inact + 10 Rrf_mono_inact + 10 b3632 [aa] + b3632_mRNA_2 + 10 GDP C10H12N5O11P2 + 30 H+ + 10 leuZ_tRNA + 30 Phosphate + 10 rib_70. tl_term_b3632_10_rib2, no gene assigned.
- b3632_mRNA_2 -> b3632_mRNA_1 + b3632_min_slack + b3632_max_slack. b3632_CONV2, no gene assigned.
- RF1_mono + RF3_mono.GDP + Rrf_mono + rib_70_elo2_b3632_1_cplx <-> tl_term_b3632_1_rib_cplx. tl_term_b3632_1_rib1, no gene assigned.
- GTP C10H12N5O14P3 + 2 H2O + tl_term_b3632_1_rib_cplx -> EF-G.GDP + EF-Tu.GDP + RF1_mono_inact + RF3_mono.GDP_inact + Rrf_mono_inact + b3632 [aa] + b3632_mRNA_2 + GDP C10H12N5O11P2 + 3 H+ + leuZ_tRNA + 3 Phosphate + rib_70. tl_term_b3632_1_rib2, no gene assigned.
- 20 RF1_mono + 20 RF3_mono.GDP + 20 Rrf_mono + rib_70_elo2_b3632_20_cplx <-> tl_term_b3632_20_rib_cplx. tl_term_b3632_20_rib1, no gene assigned.
- 20 GTP C10H12N5O14P3 + 40 H2O + tl_term_b3632_20_rib_cplx -> 20 EF-G.GDP + 20 EF-Tu.GDP + 20 RF1_mono_inact + 20 RF3_mono.GDP_inact + 20 Rrf_mono_inact + 20 b3632 [aa] + b3632_mRNA_2 + 20 GDP C10H12N5O11P2 + 60 H+ + 20 leuZ_tRNA + 60 Phosphate + 20 rib_70. tl_term_b3632_20_rib2, no gene assigned.
- 12 RF1_mono + 12 RF3_mono.GDP + 12 Rrf_mono + rib_70_elo2_b3633_12_cplx <-> tl_term_b3633_12_rib_cplx. tl_term_b3633_12_rib1, no gene assigned.
- 12 GTP C10H12N5O14P3 + 24 H2O + tl_term_b3633_12_rib_cplx -> 12 EF-G.GDP + 12 EF-Tu.GDP + 12 RF1_mono_inact + 12 RF3_mono.GDP_inact + 12 Rrf_mono_inact + 12 b3633 [aa] + b3633_mRNA_2 + 12 GDP C10H12N5O11P2 + 36 H+ + 12 hisR_tRNA + 36 Phosphate + 12 rib_70. tl_term_b3633_12_rib2, no gene assigned.
- b3633_mRNA_2 -> b3633_mRNA_1 + b3633_min_slack + b3633_max_slack. b3633_CONV2, no gene assigned.
- RF1_mono + RF3_mono.GDP + Rrf_mono + rib_70_elo2_b3633_1_cplx <-> tl_term_b3633_1_rib_cplx. tl_term_b3633_1_rib1, no gene assigned.
- GTP C10H12N5O14P3 + 2 H2O + tl_term_b3633_1_rib_cplx -> EF-G.GDP + EF-Tu.GDP + RF1_mono_inact + RF3_mono.GDP_inact + Rrf_mono_inact + b3633 [aa] + b3633_mRNA_2 + GDP C10H12N5O11P2 + 3 H+ + hisR_tRNA + 3 Phosphate + rib_70. tl_term_b3633_1_rib2, no gene assigned.
- 25 RF1_mono + 25 RF3_mono.GDP + 25 Rrf_mono + rib_70_elo2_b3633_25_cplx <-> tl_term_b3633_25_rib_cplx. tl_term_b3633_25_rib1, no gene assigned.
- 25 GTP C10H12N5O14P3 + 50 H2O + tl_term_b3633_25_rib_cplx -> 25 EF-G.GDP + 25 EF-Tu.GDP + 25 RF1_mono_inact + 25 RF3_mono.GDP_inact + 25 Rrf_mono_inact + 25 b3633 [aa] + b3633_mRNA_2 + 25 GDP C10H12N5O11P2 + 75 H+ + 25 hisR_tRNA + 75 Phosphate + 25 rib_70. tl_term_b3633_25_rib2, no gene assigned.
- RF2_mono + RF3_mono.GDP + Rrf_mono + rib_70_elo2_b3634_1_cplx <-> tl_term_b3634_1_rib_cplx. tl_term_b3634_1_rib1, no gene assigned.
- GTP C10H12N5O14P3 + 2 H2O + tl_term_b3634_1_rib_cplx -> EF-G.GDP + EF-Tu.GDP + RF2_mono_inact + RF3_mono.GDP_inact + Rrf_mono_inact + ala1_tRNA + b3634 [aa] + b3634_mRNA_2 + GDP C10H12N5O11P2 + 3 H+ + 3 Phosphate + rib_70. tl_term_b3634_1_rib2, no gene assigned.
- b3634_mRNA_2 -> b3634_mRNA_1 + b3634_min_slack + b3634_max_slack. b3634_CONV2, no gene assigned.
- 4 RF2_mono + 4 RF3_mono.GDP + 4 Rrf_mono + rib_70_elo2_b3634_4_cplx <-> tl_term_b3634_4_rib_cplx. tl_term_b3634_4_rib1, no gene assigned.
- 4 GTP C10H12N5O14P3 + 8 H2O + tl_term_b3634_4_rib_cplx -> 4 EF-G.GDP + 4 EF-Tu.GDP + 4 RF2_mono_inact + 4 RF3_mono.GDP_inact + 4 Rrf_mono_inact + 4 ala1_tRNA + 4 b3634 [aa] + b3634_mRNA_2 + 4 GDP C10H12N5O11P2 + 12 H+ + 12 Phosphate + 4 rib_70. tl_term_b3634_4_rib2, no gene assigned.
- 9 RF2_mono + 9 RF3_mono.GDP + 9 Rrf_mono + rib_70_elo2_b3634_9_cplx <-> tl_term_b3634_9_rib_cplx. tl_term_b3634_9_rib1, no gene assigned.
- 9 GTP C10H12N5O14P3 + 18 H2O + tl_term_b3634_9_rib_cplx -> 9 EF-G.GDP + 9 EF-Tu.GDP + 9 RF2_mono_inact + 9 RF3_mono.GDP_inact + 9 Rrf_mono_inact + 9 ala1_tRNA + 9 b3634 [aa] + b3634_mRNA_2 + 9 GDP C10H12N5O11P2 + 27 H+ + 27 Phosphate + 9 rib_70. tl_term_b3634_9_rib2, no gene assigned.
- 15 RF1_mono + 15 RF3_mono.GDP + 15 Rrf_mono + rib_70_elo2_b3635_15_cplx <-> tl_term_b3635_15_rib_cplx. tl_term_b3635_15_rib1, no gene assigned.
- 15 GTP C10H12N5O14P3 + 30 H2O + tl_term_b3635_15_rib_cplx -> 15 EF-G.GDP + 15 EF-Tu.GDP + 15 RF1_mono_inact + 15 RF3_mono.GDP_inact + 15 Rrf_mono_inact + 15 b3635 [aa] + b3635_mRNA_2 + 15 GDP C10H12N5O11P2 + 45 H+ + 15 lys1_tRNA + 45 Phosphate + 15 rib_70. tl_term_b3635_15_rib2, no gene assigned.
- b3635_mRNA_2 -> b3635_mRNA_1 + b3635_min_slack + b3635_max_slack. b3635_CONV2, no gene assigned.
- 15 RF2_mono + 15 RF3_mono.GDP + 15 Rrf_mono + rib_70_elo2_b3635_15_cplx <-> tl_term_b3635_15_rib_cplx2. tl_term_b3635_15_rib_RF2_1, no gene assigned.
- 15 GTP C10H12N5O14P3 + 30 H2O + tl_term_b3635_15_rib_cplx2 -> 15 EF-G.GDP + 15 EF-Tu.GDP + 15 RF2_mono_inact + 15 RF3_mono.GDP_inact + 15 Rrf_mono_inact + 15 b3635 [aa] + b3635_mRNA_2 + 15 GDP C10H12N5O11P2 + 45 H+ + 15 lys1_tRNA + 45 Phosphate + 15 rib_70. tl_term_b3635_15_rib_RF2_2, no gene assigned.
- RF1_mono + RF3_mono.GDP + Rrf_mono + rib_70_elo2_b3635_1_cplx <-> tl_term_b3635_1_rib_cplx. tl_term_b3635_1_rib1, no gene assigned.
- GTP C10H12N5O14P3 + 2 H2O + tl_term_b3635_1_rib_cplx -> EF-G.GDP + EF-Tu.GDP + RF1_mono_inact + RF3_mono.GDP_inact + Rrf_mono_inact + b3635 [aa] + b3635_mRNA_2 + GDP C10H12N5O11P2 + 3 H+ + lys1_tRNA + 3 Phosphate + rib_70. tl_term_b3635_1_rib2, no gene assigned.
- RF2_mono + RF3_mono.GDP + Rrf_mono + rib_70_elo2_b3635_1_cplx <-> tl_term_b3635_1_rib_cplx2. tl_term_b3635_1_rib_RF2_1, no gene assigned.
- GTP C10H12N5O14P3 + 2 H2O + tl_term_b3635_1_rib_cplx2 -> EF-G.GDP + EF-Tu.GDP + RF2_mono_inact + RF3_mono.GDP_inact + Rrf_mono_inact + b3635 [aa] + b3635_mRNA_2 + GDP C10H12N5O11P2 + 3 H+ + lys1_tRNA + 3 Phosphate + rib_70. tl_term_b3635_1_rib_RF2_2, no gene assigned.
- 7 RF1_mono + 7 RF3_mono.GDP + 7 Rrf_mono + rib_70_elo2_b3635_7_cplx <-> tl_term_b3635_7_rib_cplx. tl_term_b3635_7_rib1, no gene assigned.
- 7 GTP C10H12N5O14P3 + 14 H2O + tl_term_b3635_7_rib_cplx -> 7 EF-G.GDP + 7 EF-Tu.GDP + 7 RF1_mono_inact + 7 RF3_mono.GDP_inact + 7 Rrf_mono_inact + 7 b3635 [aa] + b3635_mRNA_2 + 7 GDP C10H12N5O11P2 + 21 H+ + 7 lys1_tRNA + 21 Phosphate + 7 rib_70. tl_term_b3635_7_rib2, no gene assigned.
- 7 RF2_mono + 7 RF3_mono.GDP + 7 Rrf_mono + rib_70_elo2_b3635_7_cplx <-> tl_term_b3635_7_rib_cplx2. tl_term_b3635_7_rib_RF2_1, no gene assigned.
- 7 GTP C10H12N5O14P3 + 14 H2O + tl_term_b3635_7_rib_cplx2 -> 7 EF-G.GDP + 7 EF-Tu.GDP + 7 RF2_mono_inact + 7 RF3_mono.GDP_inact + 7 Rrf_mono_inact + 7 b3635 [aa] + b3635_mRNA_2 + 7 GDP C10H12N5O11P2 + 21 H+ + 7 lys1_tRNA + 21 Phosphate + 7 rib_70. tl_term_b3635_7_rib_RF2_2, no gene assigned.
- RF1_mono + RF3_mono.GDP + Rrf_mono + rib_70_elo2_b3636_1_cplx <-> tl_term_b3636_1_rib_cplx. tl_term_b3636_1_rib1, no gene assigned.
- GTP C10H12N5O14P3 + 2 H2O + tl_term_b3636_1_rib_cplx -> EF-G.GDP + EF-Tu.GDP + RF1_mono_inact + RF3_mono.GDP_inact + Rrf_mono_inact + b3636 [aa] + b3636_mRNA_2 + GDP C10H12N5O11P2 + 3 H+ + lys1_tRNA + 3 Phosphate + rib_70. tl_term_b3636_1_rib2, no gene assigned.
- b3636_mRNA_2 -> b3636_mRNA_1 + b3636_min_slack + b3636_max_slack. b3636_CONV2, no gene assigned.
- RF2_mono + RF3_mono.GDP + Rrf_mono + rib_70_elo2_b3636_1_cplx <-> tl_term_b3636_1_rib_cplx2. tl_term_b3636_1_rib_RF2_1, no gene assigned.
- GTP C10H12N5O14P3 + 2 H2O + tl_term_b3636_1_rib_cplx2 -> EF-G.GDP + EF-Tu.GDP + RF2_mono_inact + RF3_mono.GDP_inact + Rrf_mono_inact + b3636 [aa] + b3636_mRNA_2 + GDP C10H12N5O11P2 + 3 H+ + lys1_tRNA + 3 Phosphate + rib_70. tl_term_b3636_1_rib_RF2_2, no gene assigned.
- 3 RF1_mono + 3 RF3_mono.GDP + 3 Rrf_mono + rib_70_elo2_b3636_3_cplx <-> tl_term_b3636_3_rib_cplx. tl_term_b3636_3_rib1, no gene assigned.
- 3 GTP C10H12N5O14P3 + 6 H2O + tl_term_b3636_3_rib_cplx -> 3 EF-G.GDP + 3 EF-Tu.GDP + 3 RF1_mono_inact + 3 RF3_mono.GDP_inact + 3 Rrf_mono_inact + 3 b3636 [aa] + b3636_mRNA_2 + 3 GDP C10H12N5O11P2 + 9 H+ + 3 lys1_tRNA + 9 Phosphate + 3 rib_70. tl_term_b3636_3_rib2, no gene assigned.
- 3 RF2_mono + 3 RF3_mono.GDP + 3 Rrf_mono + rib_70_elo2_b3636_3_cplx <-> tl_term_b3636_3_rib_cplx2. tl_term_b3636_3_rib_RF2_1, no gene assigned.
- 3 GTP C10H12N5O14P3 + 6 H2O + tl_term_b3636_3_rib_cplx2 -> 3 EF-G.GDP + 3 EF-Tu.GDP + 3 RF2_mono_inact + 3 RF3_mono.GDP_inact + 3 Rrf_mono_inact + 3 b3636 [aa] + b3636_mRNA_2 + 3 GDP C10H12N5O11P2 + 9 H+ + 3 lys1_tRNA + 9 Phosphate + 3 rib_70. tl_term_b3636_3_rib_RF2_2, no gene assigned.
- RF1_mono + RF3_mono.GDP + Rrf_mono + rib_70_elo2_b3637_1_cplx <-> tl_term_b3637_1_rib_cplx. tl_term_b3637_1_rib1, no gene assigned.
- GTP C10H12N5O14P3 + 2 H2O + tl_term_b3637_1_rib_cplx -> EF-G.GDP + EF-Tu.GDP + RF1_mono_inact + RF3_mono.GDP_inact + Rrf_mono_inact + b3637 [aa] + b3637_mRNA_2 + GDP C10H12N5O11P2 + 3 H+ + 3 Phosphate + rib_70 + tyr1_tRNA. tl_term_b3637_1_rib2, no gene assigned.
- b3637_mRNA_2 -> b3637_mRNA_1 + b3637_min_slack + b3637_max_slack. b3637_CONV2, no gene assigned.
- RF2_mono + RF3_mono.GDP + Rrf_mono + rib_70_elo2_b3637_1_cplx <-> tl_term_b3637_1_rib_cplx2. tl_term_b3637_1_rib_RF2_1, no gene assigned.
- GTP C10H12N5O14P3 + 2 H2O + tl_term_b3637_1_rib_cplx2 -> EF-G.GDP + EF-Tu.GDP + RF2_mono_inact + RF3_mono.GDP_inact + Rrf_mono_inact + b3637 [aa] + b3637_mRNA_2 + GDP C10H12N5O11P2 + 3 H+ + 3 Phosphate + rib_70 + tyr1_tRNA. tl_term_b3637_1_rib_RF2_2, no gene assigned.
- 2 RF1_mono + 2 RF3_mono.GDP + 2 Rrf_mono + rib_70_elo2_b3637_2_cplx <-> tl_term_b3637_2_rib_cplx. tl_term_b3637_2_rib1, no gene assigned.
- 2 GTP C10H12N5O14P3 + 4 H2O + tl_term_b3637_2_rib_cplx -> 2 EF-G.GDP + 2 EF-Tu.GDP + 2 RF1_mono_inact + 2 RF3_mono.GDP_inact + 2 Rrf_mono_inact + 2 b3637 [aa] + b3637_mRNA_2 + 2 GDP C10H12N5O11P2 + 6 H+ + 6 Phosphate + 2 rib_70 + 2 tyr1_tRNA. tl_term_b3637_2_rib2, no gene assigned.
- 2 RF2_mono + 2 RF3_mono.GDP + 2 Rrf_mono + rib_70_elo2_b3637_2_cplx <-> tl_term_b3637_2_rib_cplx2. tl_term_b3637_2_rib_RF2_1, no gene assigned.
- 2 GTP C10H12N5O14P3 + 4 H2O + tl_term_b3637_2_rib_cplx2 -> 2 EF-G.GDP + 2 EF-Tu.GDP + 2 RF2_mono_inact + 2 RF3_mono.GDP_inact + 2 Rrf_mono_inact + 2 b3637 [aa] + b3637_mRNA_2 + 2 GDP C10H12N5O11P2 + 6 H+ + 6 Phosphate + 2 rib_70 + 2 tyr1_tRNA. tl_term_b3637_2_rib_RF2_2, no gene assigned.
- 4 RF1_mono + 4 RF3_mono.GDP + 4 Rrf_mono + rib_70_elo2_b3637_4_cplx <-> tl_term_b3637_4_rib_cplx. tl_term_b3637_4_rib1, no gene assigned.
- 4 GTP C10H12N5O14P3 + 8 H2O + tl_term_b3637_4_rib_cplx -> 4 EF-G.GDP + 4 EF-Tu.GDP + 4 RF1_mono_inact + 4 RF3_mono.GDP_inact + 4 Rrf_mono_inact + 4 b3637 [aa] + b3637_mRNA_2 + 4 GDP C10H12N5O11P2 + 12 H+ + 12 Phosphate + 4 rib_70 + 4 tyr1_tRNA. tl_term_b3637_4_rib2, no gene assigned.
- 4 RF2_mono + 4 RF3_mono.GDP + 4 Rrf_mono + rib_70_elo2_b3637_4_cplx <-> tl_term_b3637_4_rib_cplx2. tl_term_b3637_4_rib_RF2_1, no gene assigned.
- 4 GTP C10H12N5O14P3 + 8 H2O + tl_term_b3637_4_rib_cplx2 -> 4 EF-G.GDP + 4 EF-Tu.GDP + 4 RF2_mono_inact + 4 RF3_mono.GDP_inact + 4 Rrf_mono_inact + 4 b3637 [aa] + b3637_mRNA_2 + 4 GDP C10H12N5O11P2 + 12 H+ + 12 Phosphate + 4 rib_70 + 4 tyr1_tRNA. tl_term_b3637_4_rib_RF2_2, no gene assigned.
- 13 RF1_mono + 13 RF3_mono.GDP + 13 Rrf_mono + rib_70_elo2_b3638_13_cplx <-> tl_term_b3638_13_rib_cplx. tl_term_b3638_13_rib1, no gene assigned.
- 13 GTP C10H12N5O14P3 + 26 H2O + tl_term_b3638_13_rib_cplx -> 13 EF-G.GDP + 13 EF-Tu.GDP + 13 RF1_mono_inact + 13 RF3_mono.GDP_inact + 13 Rrf_mono_inact + 13 b3638 [aa] + b3638_mRNA_2 + 13 GDP C10H12N5O11P2 + 39 H+ + 13 ile1_tRNA + 39 Phosphate + 13 rib_70. tl_term_b3638_13_rib2, no gene assigned.
- b3638_mRNA_2 -> b3638_mRNA_1 + b3638_min_slack + b3638_max_slack. b3638_CONV2, no gene assigned.
- 13 RF2_mono + 13 RF3_mono.GDP + 13 Rrf_mono + rib_70_elo2_b3638_13_cplx <-> tl_term_b3638_13_rib_cplx2. tl_term_b3638_13_rib_RF2_1, no gene assigned.
- 13 GTP C10H12N5O14P3 + 26 H2O + tl_term_b3638_13_rib_cplx2 -> 13 EF-G.GDP + 13 EF-Tu.GDP + 13 RF2_mono_inact + 13 RF3_mono.GDP_inact + 13 Rrf_mono_inact + 13 b3638 [aa] + b3638_mRNA_2 + 13 GDP C10H12N5O11P2 + 39 H+ + 13 ile1_tRNA + 39 Phosphate + 13 rib_70. tl_term_b3638_13_rib_RF2_2, no gene assigned.
- RF1_mono + RF3_mono.GDP + Rrf_mono + rib_70_elo2_b3638_1_cplx <-> tl_term_b3638_1_rib_cplx. tl_term_b3638_1_rib1, no gene assigned.
- GTP C10H12N5O14P3 + 2 H2O + tl_term_b3638_1_rib_cplx -> EF-G.GDP + EF-Tu.GDP + RF1_mono_inact + RF3_mono.GDP_inact + Rrf_mono_inact + b3638 [aa] + b3638_mRNA_2 + GDP C10H12N5O11P2 + 3 H+ + ile1_tRNA + 3 Phosphate + rib_70. tl_term_b3638_1_rib2, no gene assigned.
- RF2_mono + RF3_mono.GDP + Rrf_mono + rib_70_elo2_b3638_1_cplx <-> tl_term_b3638_1_rib_cplx2. tl_term_b3638_1_rib_RF2_1, no gene assigned.
- GTP C10H12N5O14P3 + 2 H2O + tl_term_b3638_1_rib_cplx2 -> EF-G.GDP + EF-Tu.GDP + RF2_mono_inact + RF3_mono.GDP_inact + Rrf_mono_inact + b3638 [aa] + b3638_mRNA_2 + GDP C10H12N5O11P2 + 3 H+ + ile1_tRNA + 3 Phosphate + rib_70. tl_term_b3638_1_rib_RF2_2, no gene assigned.
- 6 RF1_mono + 6 RF3_mono.GDP + 6 Rrf_mono + rib_70_elo2_b3638_6_cplx <-> tl_term_b3638_6_rib_cplx. tl_term_b3638_6_rib1, no gene assigned.
- 6 GTP C10H12N5O14P3 + 12 H2O + tl_term_b3638_6_rib_cplx -> 6 EF-G.GDP + 6 EF-Tu.GDP + 6 RF1_mono_inact + 6 RF3_mono.GDP_inact + 6 Rrf_mono_inact + 6 b3638 [aa] + b3638_mRNA_2 + 6 GDP C10H12N5O11P2 + 18 H+ + 6 ile1_tRNA + 18 Phosphate + 6 rib_70. tl_term_b3638_6_rib2, no gene assigned.
- 6 RF2_mono + 6 RF3_mono.GDP + 6 Rrf_mono + rib_70_elo2_b3638_6_cplx <-> tl_term_b3638_6_rib_cplx2. tl_term_b3638_6_rib_RF2_1, no gene assigned.
- 6 GTP C10H12N5O14P3 + 12 H2O + tl_term_b3638_6_rib_cplx2 -> 6 EF-G.GDP + 6 EF-Tu.GDP + 6 RF2_mono_inact + 6 RF3_mono.GDP_inact + 6 Rrf_mono_inact + 6 b3638 [aa] + b3638_mRNA_2 + 6 GDP C10H12N5O11P2 + 18 H+ + 6 ile1_tRNA + 18 Phosphate + 6 rib_70. tl_term_b3638_6_rib_RF2_2, no gene assigned.
- 11 RF1_mono + 11 RF3_mono.GDP + 11 Rrf_mono + rib_70_elo2_b3639_11_cplx <-> tl_term_b3639_11_rib_cplx. tl_term_b3639_11_rib1, no gene assigned.
- 11 GTP C10H12N5O14P3 + 22 H2O + tl_term_b3639_11_rib_cplx -> 11 EF-G.GDP + 11 EF-Tu.GDP + 11 RF1_mono_inact + 11 RF3_mono.GDP_inact + 11 Rrf_mono_inact + 11 arg1_tRNA + 11 b3639 [aa] + b3639_mRNA_2 + 11 GDP C10H12N5O11P2 + 33 H+ + 33 Phosphate + 11 rib_70. tl_term_b3639_11_rib2, no gene assigned.
- b3639_mRNA_2 -> b3639_mRNA_1 + b3639_min_slack + b3639_max_slack. b3639_CONV2, no gene assigned.
- 11 RF2_mono + 11 RF3_mono.GDP + 11 Rrf_mono + rib_70_elo2_b3639_11_cplx <-> tl_term_b3639_11_rib_cplx2. tl_term_b3639_11_rib_RF2_1, no gene assigned.
- 11 GTP C10H12N5O14P3 + 22 H2O + tl_term_b3639_11_rib_cplx2 -> 11 EF-G.GDP + 11 EF-Tu.GDP + 11 RF2_mono_inact + 11 RF3_mono.GDP_inact + 11 Rrf_mono_inact + 11 arg1_tRNA + 11 b3639 [aa] + b3639_mRNA_2 + 11 GDP C10H12N5O11P2 + 33 H+ + 33 Phosphate + 11 rib_70. tl_term_b3639_11_rib_RF2_2, no gene assigned.
- RF1_mono + RF3_mono.GDP + Rrf_mono + rib_70_elo2_b3639_1_cplx <-> tl_term_b3639_1_rib_cplx. tl_term_b3639_1_rib1, no gene assigned.
- GTP C10H12N5O14P3 + 2 H2O + tl_term_b3639_1_rib_cplx -> EF-G.GDP + EF-Tu.GDP + RF1_mono_inact + RF3_mono.GDP_inact + Rrf_mono_inact + arg1_tRNA + b3639 [aa] + b3639_mRNA_2 + GDP C10H12N5O11P2 + 3 H+ + 3 Phosphate + rib_70. tl_term_b3639_1_rib2, no gene assigned.
- RF2_mono + RF3_mono.GDP + Rrf_mono + rib_70_elo2_b3639_1_cplx <-> tl_term_b3639_1_rib_cplx2. tl_term_b3639_1_rib_RF2_1, no gene assigned.
- GTP C10H12N5O14P3 + 2 H2O + tl_term_b3639_1_rib_cplx2 -> EF-G.GDP + EF-Tu.GDP + RF2_mono_inact + RF3_mono.GDP_inact + Rrf_mono_inact + arg1_tRNA + b3639 [aa] + b3639_mRNA_2 + GDP C10H12N5O11P2 + 3 H+ + 3 Phosphate + rib_70. tl_term_b3639_1_rib_RF2_2, no gene assigned.
- 23 RF1_mono + 23 RF3_mono.GDP + 23 Rrf_mono + rib_70_elo2_b3639_23_cplx <-> tl_term_b3639_23_rib_cplx. tl_term_b3639_23_rib1, no gene assigned.
- 23 GTP C10H12N5O14P3 + 46 H2O + tl_term_b3639_23_rib_cplx -> 23 EF-G.GDP + 23 EF-Tu.GDP + 23 RF1_mono_inact + 23 RF3_mono.GDP_inact + 23 Rrf_mono_inact + 23 arg1_tRNA + 23 b3639 [aa] + b3639_mRNA_2 + 23 GDP C10H12N5O11P2 + 69 H+ + 69 Phosphate + 23 rib_70. tl_term_b3639_23_rib2, no gene assigned.
- 23 RF2_mono + 23 RF3_mono.GDP + 23 Rrf_mono + rib_70_elo2_b3639_23_cplx <-> tl_term_b3639_23_rib_cplx2. tl_term_b3639_23_rib_RF2_1, no gene assigned.
- 23 GTP C10H12N5O14P3 + 46 H2O + tl_term_b3639_23_rib_cplx2 -> 23 EF-G.GDP + 23 EF-Tu.GDP + 23 RF2_mono_inact + 23 RF3_mono.GDP_inact + 23 Rrf_mono_inact + 23 arg1_tRNA + 23 b3639 [aa] + b3639_mRNA_2 + 23 GDP C10H12N5O11P2 + 69 H+ + 69 Phosphate + 23 rib_70. tl_term_b3639_23_rib_RF2_2, no gene assigned.
- RF1_mono + RF3_mono.GDP + Rrf_mono + rib_70_elo2_b3640_1_cplx <-> tl_term_b3640_1_rib_cplx. tl_term_b3640_1_rib1, no gene assigned.
- GTP C10H12N5O14P3 + 2 H2O + tl_term_b3640_1_rib_cplx -> EF-G.GDP + EF-Tu.GDP + RF1_mono_inact + RF3_mono.GDP_inact + Rrf_mono_inact + b3640 [aa] + b3640_mRNA_2 + GDP C10H12N5O11P2 + gln1_tRNA + 3 H+ + 3 Phosphate + rib_70. tl_term_b3640_1_rib2, no gene assigned.
- b3640_mRNA_2 -> b3640_mRNA_1 + b3640_min_slack + b3640_max_slack. b3640_CONV2, no gene assigned.
- RF2_mono + RF3_mono.GDP + Rrf_mono + rib_70_elo2_b3640_1_cplx <-> tl_term_b3640_1_rib_cplx2. tl_term_b3640_1_rib_RF2_1, no gene assigned.
- GTP C10H12N5O14P3 + 2 H2O + tl_term_b3640_1_rib_cplx2 -> EF-G.GDP + EF-Tu.GDP + RF2_mono_inact + RF3_mono.GDP_inact + Rrf_mono_inact + b3640 [aa] + b3640_mRNA_2 + GDP C10H12N5O11P2 + gln1_tRNA + 3 H+ + 3 Phosphate + rib_70. tl_term_b3640_1_rib_RF2_2, no gene assigned.
- 4 RF1_mono + 4 RF3_mono.GDP + 4 Rrf_mono + rib_70_elo2_b3640_4_cplx <-> tl_term_b3640_4_rib_cplx. tl_term_b3640_4_rib1, no gene assigned.